gapfilled_cpd00028_c0 (C-CoMP-STC/GEM-mit1002): Pentose phosphate pathway
Organism: an organism or community that the file does not name
21 reactions and 14 genes.
The model file names no subsystems; reactions are grouped by the subsystem or pathway that their identifiers have in BiGG, VMH, KEGG or MetaCyc, so a group may be only a fragment of its pathway.

1. ATP:D-ribose 5-phosphotransferase (rxn00772_c0), EC 2.7.1.15
   ATP + D-Ribose → ADP + H+ + ribose-5-phosphate  (cytosol)
   Genes: 2885

2. D-ribose-5-phosphate aldose-ketose-isomerase (rxn00777_c0), EC 5.3.1.6
   ribose-5-phosphate ⇌ D-Ribulose5-phosphate  (cytosol)
   Genes: 2889

3. D-Ribulose-5-phosphate 3-epimerase (rxn01116_c0), EC 5.1.3.1
   D-Ribulose5-phosphate ⇌ D-Xylulose5-phosphate  (cytosol)
   Genes: 425

4. Sedoheptulose-7-phosphate:D-glyceraldehyde-3-phosphate glycolaldehyde transferase (rxn01200_c0), EC 2.2.1.1
   Glyceraldehyde3-phosphate + Sedoheptulose7-phosphate ⇌ ribose-5-phosphate + D-Xylulose5-phosphate  (cytosol)
   Genes: 839

5. ATP:D-ribose-5-phosphate diphosphotransferase (rxn00770_c0), EC 2.7.6.1
   ATP + ribose-5-phosphate ⇌ AMP + H+ + PRPP  (cytosol)
   Genes: 1447 or 1448

6. D-Ribose 1,5-phosphomutase (rxn00778_c0), EC 5.4.2.2, 5.4.2.7
   Ribose 1-phosphate ⇌ ribose-5-phosphate  (cytosol)

7. D-ribose-5-phosphate aldose-ketose-isomerase (rxn15114_c0), EC 5.3.1.6
   alpha-D-Ribose 5-phosphate ⇌ D-Ribulose5-phosphate  (cytosol)

8. D-arabino-hex-3-ulose-6-phosphate formaldehyde-lyase (D-ribulose-5-phosphate-forming) (rxn03643_c0), EC 4.1.2.43
   Formaldehyde + D-Ribulose5-phosphate ⇌ D-arabino-6-Phospho-hex-3-ulose  (cytosol)

9. D-arabino-hex-3-ulose-6-phosphate isomerase (rxn16622_c0), EC 5.3.1.27
   D-arabino-6-Phospho-hex-3-ulose ⇌ 6-O-phosphonato-beta-D-fructofuranose  (cytosol)

10. TRANSALDOL-RXN (rxn29919_c0), EC 2.2.1.2
   Glyceraldehyde3-phosphate + Sedoheptulose7-phosphate ⇌ D-Erythrose4-phosphate + 6-O-phosphonato-beta-D-fructofuranose  (cytosol)

11. sedoheptulose-7-phosphate:D-glyceraldehyde-3-phosphate glyceronetransferase (rxn01333_c0), EC 2.2.1.2
   Glyceraldehyde3-phosphate + Sedoheptulose7-phosphate ⇌ D-fructose-6-phosphate + D-Erythrose4-phosphate  (cytosol)
   Genes: 2976

12. Deoxyribokinase (rxn01987_c0), EC 2.7.1.15
   ADP + H+ + deoxyribose-5-phosphate ⇌ ATP + Thyminose  (cytosol)
   Genes: 2885

13. beta-D-Glucose-6-phosphate:NADP+ 1-oxoreductase (rxn01975_c0), EC 1.1.1.49
   NADP + beta-D-Glucose 6-phosphate ⇌ NADPH + H+ + 6-phospho-D-glucono-1-5-lactone  (cytosol)

14. 6-Phospho-D-glucono-1,5-lactone lactonohydrolase (rxn01476_c0), EC 3.1.1.31
   H2O + 6-phospho-D-glucono-1-5-lactone → H+ + 6-Phospho-D-gluconate  (cytosol)
   Genes: 2323

15. 6-Phospho-D-gluconate hydro-lyase(2-dehydro-3-deoxy-6-phospho-D-gluconate-forming) (rxn01477_c0), EC 4.2.1.12
   6-Phospho-D-gluconate → H2O + 2-Keto-3-deoxy-6-phosphogluconate  (cytosol)
   Genes: 2322

16. 2-dehydro-3-deoxy-D-gluconate-6-phosphate D-glyceraldehyde-3-phosphate-lyase (rxn03884_c0), EC 4.1.2.-, 4.1.2.14
   2-Keto-3-deoxy-6-phosphogluconate ⇌ Pyruvate + Glyceraldehyde3-phosphate  (cytosol)
   Genes: 2320 or 2349

17. 6-Phospho-D-gluconate:NADP+ 2-oxidoreductase (decarboxylating) (rxn01115_c0), EC 1.1.1.351, 1.1.1.44
   NADP + 6-Phospho-D-gluconate → NADPH + CO2 + D-Ribulose5-phosphate  (cytosol)
   Genes: 2314

18. 6-Phospho-D-gluconate hydro-lyase(2-dehydro-3-deoxy-6-phospho-D-gluconate-forming) (rxn15296_c0), EC 4.2.1.12
   6-Phospho-D-gluconate → H2O + 2-Dehydro-3-deoxy-D-galactonate 6-phosphate  (cytosol)
   Genes: 2322

19. ATP:D-Gluconate 6-phosphotransferase (rxn01275_c0), EC 2.7.1.12
   ATP + GLCN ⇌ ADP + H+ + 6-Phospho-D-gluconate  (cytosol)

20. D-gluconate hydro-lyase (2-dehydro-3-deoxy-D-gluconate-forming) (rxn01121_c0), EC 4.2.1.140, 4.2.1.39
   GLCN → H2O + 2-keto-3-deoxygluconate  (cytosol)

21. ATP:2-dehydro-3-deoxy-D-gluconate 6-phosphotransferase (rxn01123_c0), EC 2.7.1.178, 2.7.1.45
   ATP + 2-keto-3-deoxygluconate → ADP + H+ + 2-Keto-3-deoxy-6-phosphogluconate  (cytosol)
   Genes: 3194 or 2350

Genes: 2320, 2349, 2889, 2885, 2322, 3194, 2350, 425, 2323, 2976, 1447, 1448, 2314, 839